One subsystem of model_Lplantarum_diamond_sampler (BioSystemsUM/merlinv4_paper), a genome-scale metabolic model of Lactiplantibacillus plantarum WCFS1: 54 reactions and 29 genes.

reaction | equation | compartment | EC | gene rule | PMID
2',3'-Cyclic UMP + H2O <=> 3'-UMP | H2O + 2',3'-Cyclic UMP ⇌ 3'-UMP | inside | 3.1.4.16 | lp_2299 or lp_3400 | -
3'-UMP + H2O <=> Uridine + Orthophosphate | H2O + 3'-UMP ⇌ Uridine + Orthophosphate | inside | 3.1.3.6 | lp_3400 | -
dCTP + Uridine <=> dCDP + UMP | dCTP + Uridine ⇌ dCDP + UMP | inside | 2.7.1.48 | lp_1562 | -
UTP + Uridine <=> UDP + UMP | UTP + Uridine ⇌ UDP + UMP | inside | 2.7.1.48 | lp_1562 | -
GTP + Uridine <=> GDP + UMP | GTP + Uridine ⇌ GDP + UMP | inside | 2.7.1.48 | lp_1562 | -
Orotidine 5'-phosphate <=> UMP + CO2 | Orotidine 5'-phosphate ⇌ UMP + CO2 | inside | 4.1.1.23 | lp_2698 | -
UMP + Diphosphate <=> Uracil + 5-Phospho-alpha-D-ribose 1-diphosphate | Diphosphate + UMP ⇌ Uracil + 5-Phospho-alpha-D-ribose 1-diphosphate | inside | 2.4.2.9 | lp_2374 | -
Uridine + H2O <=> Uracil + D-Ribose | H2O + Uridine ⇌ D-Ribose + Uracil | inside | 3.2.2.3 | lp_2825 | -
Cytidine + H2O <=> Cytosine + D-Ribose | H2O + Cytidine ⇌ D-Ribose + Cytosine | inside | 3.2.2.8 | lp_2591 | -
Orotidine 5'-phosphate + Diphosphate <=> Orotate + 5-Phospho-alpha-D-ribose 1-diphosphate | Diphosphate + Orotidine 5'-phosphate ⇌ Orotate + 5-Phospho-alpha-D-ribose 1-diphosphate | inside | 2.4.2.10 | lp_2697 | -
(S)-Dihydroorotate + Fumarate <=> Orotate + Succinate | (S)-Dihydroorotate + Fumarate ⇌ Orotate + Succinate | inside | 1.3.98.1 | lp_2699 | -
dGTP + Uridine <=> dGDP + UMP | Uridine + dGTP ⇌ dGDP + UMP | inside | 2.7.1.48 | lp_1562 | -
dUTP + Uridine <=> dUDP + UMP | Uridine + dUTP ⇌ dUDP + UMP | inside | 2.7.1.48 | lp_1562 | -
ATP + Uridine <=> ADP + UMP | ATP + Uridine ⇌ ADP + UMP | inside | 2.7.1.213, 2.7.1.48 | lp_1562 | -
ATP + UMP <=> ADP + UDP | ATP + UMP ⇌ ADP + UDP | inside | 2.7.4.4, 2.7.4.22, 2.7.4.14 | lp_2053 | -
ITP + Uridine <=> IDP + UMP | ITP + Uridine ⇌ UMP + IDP | inside | 2.7.1.48 | lp_1562 | -
ITP + Cytidine <=> IDP + CMP | ITP + Cytidine ⇌ CMP + IDP | inside | 2.7.1.48 | lp_1562 | -
P1,P4-Bis(5'-uridyl) tetraphosphate + H2O <=> UTP + UMP | H2O + P1,P4-Bis(5'-uridyl) tetraphosphate ⇌ UTP + UMP | inside | 3.6.1.17 | lp_1454 | -
ATP + UTP + L-Glutamine + H2O <=> ADP + Orthophosphate + CTP + L-Glutamate | H2O + UTP + ATP + L-Glutamine ⇌ L-Glutamate + ADP + Orthophosphate + CTP | inside | 6.3.4.2 | lp_0481 | -
2 ATP + L-Glutamine + HCO3- + H2O <=> 2 ADP + Orthophosphate + L-Glutamate + Carbamoyl phosphate | H2O + 2 ATP + HCO3- + L-Glutamine ⇌ L-Glutamate + Carbamoyl phosphate + 2 ADP + Orthophosphate | inside | 6.3.5.5 | lp_2701 or lp_0526 or lp_2700 or lp_1783 or lp_1784 or lp_0527 | -
Carbamoyl phosphate + L-Aspartate <=> Orthophosphate + N-Carbamoyl-L-aspartate | L-Aspartate + Carbamoyl phosphate ⇌ N-Carbamoyl-L-aspartate + Orthophosphate | inside | 2.1.3.2 | lp_2703 | -
(S)-Dihydroorotate + H2O <=> N-Carbamoyl-L-aspartate | (S)-Dihydroorotate + H2O ⇌ N-Carbamoyl-L-aspartate | inside | 3.5.2.3 | lp_2702 | -
CTP + Formate <=> dCTP + CO2 + H2O | Formate + CTP ⇌ H2O + dCTP + CO2 | inside | 1.1.98.6 | lp_2932 | -
ATP + dCDP <=> ADP + dCTP | ATP + dCDP ⇌ dCTP + ADP | inside | 2.7.4.6 | lp_0242 | -
dCTP + Cytidine <=> dCDP + CMP | dCTP + Cytidine ⇌ CMP + dCDP | inside | 2.7.1.48 | lp_1562 | -
dCDP + Thioredoxin disulfide + H2O <=> Thioredoxin + CDP | H2O + dCDP + Thioredoxin disulfide ⇌ CDP + Thioredoxin | inside | 1.17.4.1 | lp_0693 or lp_0692 | -
ATP + CDP <=> ADP + CTP | ATP + CDP ⇌ ADP + CTP | inside | 2.7.4.6 | lp_0242 | -
ATP + UTP + Ammonia <=> ADP + Orthophosphate + CTP | UTP + Ammonia + ATP ⇌ ADP + Orthophosphate + CTP | inside | 6.3.4.2 | lp_0481 | -
ATP + CMP <=> ADP + CDP | CMP + ATP ⇌ ADP + CDP | inside | 2.7.4.25, 2.7.4.14 | lp_1883 | -
dUDP + Thioredoxin disulfide + H2O <=> Thioredoxin + UDP | H2O + dUDP + Thioredoxin disulfide ⇌ UDP + Thioredoxin | inside | 1.17.4.1 | lp_0693 or lp_0692 | -
ATP + dCMP <=> ADP + dCDP | ATP + dCMP ⇌ ADP + dCDP | inside | 2.7.4.25, 2.7.4.14 | lp_1883 | -
UTP + Formate <=> dUTP + CO2 + H2O | UTP + Formate ⇌ H2O + CO2 + dUTP | inside | 1.1.98.6 | lp_2932 | -
ATP + dUDP <=> ADP + dUTP | ATP + dUDP ⇌ ADP + dUTP | inside | 2.7.4.6 | lp_0242 | -
dUTP + H2O <=> dUMP + Diphosphate | H2O + dUTP ⇌ Diphosphate + dUMP | inside | 3.6.1.23 | lp_0604 | -
dUMP + 5,10-Methylenetetrahydrofolate <=> Dihydrofolate + dTMP | dUMP + 5,10-Methylenetetrahydrofolate ⇌ Dihydrofolate + dTMP | inside | 2.1.1.45 | lp_1870 | -
ATP + dTMP <=> ADP + dTDP | ATP + dTMP ⇌ ADP + dTDP | inside | 2.7.4.9, 2.7.4.12 | lp_0703 | -
ATP + dTDP <=> ADP + dTTP | ATP + dTDP ⇌ ADP + dTTP | inside | 2.7.4.6 | lp_0242 | -
dTTP + Cytidine <=> dTDP + CMP | dTTP + Cytidine ⇌ CMP + dTDP | inside | 2.7.1.48 | lp_1562 | -
dTTP + Uridine <=> dTDP + UMP | Uridine + dTTP ⇌ dTDP + UMP | inside | 2.7.1.48 | lp_1562 | -
dATP + Uridine <=> dADP + UMP | Uridine + dATP ⇌ dADP + UMP | inside | 2.7.1.48 | lp_1562 | -
dATP + Cytidine <=> dADP + CMP | dATP + Cytidine ⇌ CMP + dADP | inside | 2.7.1.48 | lp_1562 | -
ATP + Thymidine <=> ADP + dTMP | ATP + Thymidine ⇌ ADP + dTMP | inside | 2.7.1.21 | lp_2379 | -
ATP + dUMP <=> ADP + dUDP | ATP + dUMP ⇌ ADP + dUDP | inside | 2.7.4.4, 2.7.4.9 | lp_0703 | -
dUTP + Cytidine <=> dUDP + CMP | Cytidine + dUTP ⇌ CMP + dUDP | inside | 2.7.1.48 | lp_1562 | -
ATP + Deoxyuridine <=> ADP + dUMP | ATP + Deoxyuridine ⇌ ADP + dUMP | inside | 2.7.1.21 | lp_2379 | -
UTP + Cytidine <=> UDP + CMP | UTP + Cytidine ⇌ CMP + UDP | inside | 2.7.1.48 | lp_1562 | -
ATP + UDP <=> ADP + UTP | ATP + UDP ⇌ UTP + ADP | inside | 2.7.4.6 | lp_0242 | -
dGTP + Cytidine <=> dGDP + CMP | dGTP + Cytidine ⇌ CMP + dGDP | inside | 2.7.1.48 | lp_1562 | -
2',3'-Cyclic CMP + H2O <=> 3'-CMP | H2O + 2',3'-Cyclic CMP ⇌ 3'-CMP | inside | 3.1.4.16 | lp_3400 or lp_2299 | -
3'-CMP + H2O <=> Cytidine + Orthophosphate | H2O + 3'-CMP ⇌ Orthophosphate + Cytidine | inside | 3.1.3.6 | lp_3400 | -
GTP + Cytidine <=> GDP + CMP | GTP + Cytidine ⇌ CMP + GDP | inside | 2.7.1.48 | lp_1562 | -
ATP + Cytidine <=> ADP + CMP | ATP + Cytidine ⇌ CMP + ADP | inside | 2.7.1.213, 2.7.1.48 | lp_1562 | -
(Z)-3-Ureidoacrylate peracid + NADH + H+ <=> Ureidoacrylate + NAD+ + H2O | H+ + NADH + (Z)-3-Ureidoacrylate peracid ⇌ H2O + NAD+ + Ureidoacrylate | inside | - | - | -
2'-Deoxy-5-hydroxymethylcytidine-5'-diphosphate + ATP <=> 2'-Deoxy-5-hydroxymethylcytidine-5'-triphosphate + ADP | 2'-Deoxy-5-hydroxymethylcytidine-5'-diphosphate + ATP ⇌ 2'-Deoxy-5-hydroxymethylcytidine-5'-triphosphate + ADP | inside | 2.7.4.6 | lp_0242 | -

Subsystem: Pyrimidine metabolism